pcSecPichia (edkerk/pcSecYeastSpecies): Reactions with no subsystem (part 4 of 128)
Organism: Komagataella phaffii GS115
18061 reactions and 849 genes.

630. allantoinase, reversible reaction (ALLTNr_no_1_fwd)
   H2O + Allantoin → H+ + Allantoate  (cytoplasm)
   Genes: PAS_chr1-3_0023

631. Arginyl-tRNA synthetase (ARGTRS_no_1_fwd)
   ATP + L-Arginine + tRNA(Arg) → Diphosphate + AMP + L-Arginyl-tRNA(Arg)  (cytoplasm)
   Genes: PAS_chr3_0166

632. L-Arginyl-tRNA:protein arginyltransferase (ARGTRNATR_no_1_fwd)
   L-Arginyl-tRNA(Arg) + Protein → tRNA(Arg) + L-Arginyl-protein  (cytoplasm)
   Genes: PAS_chr4_0401

633. r_PAS_FragB_0009_peptide_translation
   706 H2O + 353 ATP + 353 GTP + 4 L-Tyrosyl-tRNA(Tyr) + 20 L-Alanyl-tRNA(Ala) + 7 L-Arginyl-tRNA(Arg) + 6 L-Asparaginyl-tRNA(Asn) + 4 L-Glutaminyl-tRNA(Gln) + 10 Glycyl-tRNA(Gly) + 2 L-Histidyl-tRNA(His) + 9 L-Isoleucyl-tRNA(Ile) + 16 L-Leucyl-tRNA(Leu) + 6 L-Lysine-tRNA (Lys) + 3 L-Methionyl-tRNA (Met) + 7 L-Phenylalanyl-tRNA(Phe) + 11 L-Prolyl-tRNA(Pro) + 16 L-Seryl-tRNA(Ser) + 9 L-Threonyl-tRNA(Thr) + 2 L-Tryptophanyl-tRNA(Trp) + 17 L-Valyl-tRNA(Val) + 14 L-Aspartyl-tRNA(Asp) + 13 L-Glutamyl-tRNA(Glu) → 706 H+ + 706 Phosphate + 353 ADP + 353 GDP + 4 tRNA(Tyr) + 20 tRNA(Ala) + 7 tRNA(Arg) + 6 tRNA(Asn) + 4 tRNA(Gln) + 10 tRNA(Gly) + 2 tRNA(His) + 9 tRNA(Ile) + 16 tRNA(Leu) + 6 tRNA(Lys) + 3 tRNA(Met) + 7 tRNA(Phe) + 11 tRNA(Pro) + 16 tRNA(Ser) + 9 tRNA(Thr) + 2 tRNA(Trp) + 17 tRNA(Val) + 14 tRNA(Asp) + 13 tRNA (Glu) + PAS_FragB_0009_peptide  (cytoplasm)

634. Asparaginyl-tRNA synthetase (ASNTRS_no_1_fwd)
   ATP + L-Asparagine + tRNA(Asn) → Diphosphate + AMP + L-Asparaginyl-tRNA(Asn)  (cytoplasm)
   Genes: PAS_chr1-1_0390

635. r_PAS_FragB_0019_peptide_translation
   1634 H2O + 817 ATP + 817 GTP + 15 L-Tyrosyl-tRNA(Tyr) + 29 L-Alanyl-tRNA(Ala) + 25 L-Arginyl-tRNA(Arg) + 11 L-Asparaginyl-tRNA(Asn) + 6 L-Cysteinyl-tRNA(Cys) + 13 L-Glutaminyl-tRNA(Gln) + 24 Glycyl-tRNA(Gly) + 8 L-Histidyl-tRNA(His) + 23 L-Isoleucyl-tRNA(Ile) + 40 L-Leucyl-tRNA(Leu) + 37 L-Lysine-tRNA (Lys) + 10 L-Methionyl-tRNA (Met) + 16 L-Phenylalanyl-tRNA(Phe) + 18 L-Prolyl-tRNA(Pro) + 19 L-Seryl-tRNA(Ser) + 19 L-Threonyl-tRNA(Thr) + 6 L-Tryptophanyl-tRNA(Trp) + 26 L-Valyl-tRNA(Val) + 29 L-Aspartyl-tRNA(Asp) + 34 L-Glutamyl-tRNA(Glu) → 1634 H+ + 1634 Phosphate + 817 ADP + 817 GDP + 15 tRNA(Tyr) + 29 tRNA(Ala) + 25 tRNA(Arg) + 11 tRNA(Asn) + 6 tRNA(Cys) + 13 tRNA(Gln) + 24 tRNA(Gly) + 8 tRNA(His) + 23 tRNA(Ile) + 40 tRNA(Leu) + 37 tRNA(Lys) + 10 tRNA(Met) + 16 tRNA(Phe) + 18 tRNA(Pro) + 19 tRNA(Ser) + 19 tRNA(Thr) + 6 tRNA(Trp) + 26 tRNA(Val) + 29 tRNA(Asp) + 34 tRNA (Glu) + PAS_FragB_0019_peptide  (cytoplasm)

636. Aspartyl-tRNA synthetase (ASPTRS_no_1_fwd)
   ATP + L-Aspartate + tRNA(Asp) → Diphosphate + AMP + L-Aspartyl-tRNA(Asp)  (cytoplasm)
   Genes: PAS_chr1-4_0095

637. r_PAS_FragB_0040_peptide_translation
   2206 H2O + 1103 ATP + 1103 GTP + 21 L-Tyrosyl-tRNA(Tyr) + 39 L-Alanyl-tRNA(Ala) + 31 L-Arginyl-tRNA(Arg) + 25 L-Asparaginyl-tRNA(Asn) + 8 L-Cysteinyl-tRNA(Cys) + 19 L-Glutaminyl-tRNA(Gln) + 31 Glycyl-tRNA(Gly) + 13 L-Histidyl-tRNA(His) + 38 L-Isoleucyl-tRNA(Ile) + 66 L-Leucyl-tRNA(Leu) + 26 L-Lysine-tRNA (Lys) + 9 L-Methionyl-tRNA (Met) + 26 L-Phenylalanyl-tRNA(Phe) + 23 L-Prolyl-tRNA(Pro) + 46 L-Seryl-tRNA(Ser) + 22 L-Threonyl-tRNA(Thr) + 2 L-Tryptophanyl-tRNA(Trp) + 35 L-Valyl-tRNA(Val) + 30 L-Aspartyl-tRNA(Asp) + 41 L-Glutamyl-tRNA(Glu) → 2206 H+ + 2206 Phosphate + 1103 ADP + 1103 GDP + 21 tRNA(Tyr) + 39 tRNA(Ala) + 31 tRNA(Arg) + 25 tRNA(Asn) + 8 tRNA(Cys) + 19 tRNA(Gln) + 31 tRNA(Gly) + 13 tRNA(His) + 38 tRNA(Ile) + 66 tRNA(Leu) + 26 tRNA(Lys) + 9 tRNA(Met) + 26 tRNA(Phe) + 23 tRNA(Pro) + 46 tRNA(Ser) + 22 tRNA(Thr) + 2 tRNA(Trp) + 35 tRNA(Val) + 30 tRNA(Asp) + 41 tRNA (Glu) + PAS_FragB_0040_peptide  (cytoplasm)

638. PAS_FragB_0040_Post_translation_PSTA_sec_RAC_complex
   PAS_FragB_0040_peptide → PAS_FragB_0040_translocate_1  (cytoplasm)

639. PAS_FragB_0040_Post_translation_PSTA_sec_Ssa1_Ydj1_Snl1_complex
   H2O + ATP + PAS_FragB_0040_translocate_1 → H+ + Phosphate + ADP + PAS_FragB_0040_translocate_2  (cytoplasm)

640. PAS_FragB_0040_Post_translation_PSTA_sec_SEC61SEC63C_complex
   PAS_FragB_0040_translocate_2 → PAS_FragB_0040_translocate_3  (cytoplasm)

641. Cysteinyl-tRNA synthetase (CYSTRS_no_1_fwd)
   ATP + L-Cysteine + tRNA(Cys) → Diphosphate + AMP + L-Cysteinyl-tRNA(Cys)  (cytoplasm)
   Genes: PAS_chr1-4_0514

642. r_PAS_FragB_0042_peptide_translation
   646 H2O + 323 ATP + 323 GTP + 3 L-Tyrosyl-tRNA(Tyr) + 9 L-Alanyl-tRNA(Ala) + 8 L-Arginyl-tRNA(Arg) + 7 L-Asparaginyl-tRNA(Asn) + 5 L-Cysteinyl-tRNA(Cys) + 4 L-Glutaminyl-tRNA(Gln) + 12 Glycyl-tRNA(Gly) + 6 L-Histidyl-tRNA(His) + 9 L-Isoleucyl-tRNA(Ile) + 16 L-Leucyl-tRNA(Leu) + 9 L-Lysine-tRNA (Lys) + 7 L-Methionyl-tRNA (Met) + 9 L-Phenylalanyl-tRNA(Phe) + 10 L-Prolyl-tRNA(Pro) + 7 L-Seryl-tRNA(Ser) + 9 L-Threonyl-tRNA(Thr) + 7 L-Valyl-tRNA(Val) + 14 L-Aspartyl-tRNA(Asp) + 10 L-Glutamyl-tRNA(Glu) → 646 H+ + 646 Phosphate + 323 ADP + 323 GDP + 3 tRNA(Tyr) + 9 tRNA(Ala) + 8 tRNA(Arg) + 7 tRNA(Asn) + 5 tRNA(Cys) + 4 tRNA(Gln) + 12 tRNA(Gly) + 6 tRNA(His) + 9 tRNA(Ile) + 16 tRNA(Leu) + 9 tRNA(Lys) + 7 tRNA(Met) + 9 tRNA(Phe) + 10 tRNA(Pro) + 7 tRNA(Ser) + 9 tRNA(Thr) + 7 tRNA(Val) + 14 tRNA(Asp) + 10 tRNA (Glu) + PAS_FragB_0042_peptide  (cytoplasm)

643. Glutaminyl-tRNA synthetase (GLNTRS_no_1_fwd)
   L-Glutamine + ATP + tRNA(Gln) → Diphosphate + AMP + L-Glutaminyl-tRNA(Gln)  (cytoplasm)
   Genes: PAS_chr3_0285

644. r_PAS_FragB_0053_peptide_translation
   4070 H2O + 2035 ATP + 2035 GTP + 34 L-Tyrosyl-tRNA(Tyr) + 81 L-Alanyl-tRNA(Ala) + 40 L-Arginyl-tRNA(Arg) + 46 L-Asparaginyl-tRNA(Asn) + 10 L-Cysteinyl-tRNA(Cys) + 31 L-Glutaminyl-tRNA(Gln) + 65 Glycyl-tRNA(Gly) + 28 L-Histidyl-tRNA(His) + 68 L-Isoleucyl-tRNA(Ile) + 103 L-Leucyl-tRNA(Leu) + 60 L-Lysine-tRNA (Lys) + 23 L-Methionyl-tRNA (Met) + 40 L-Phenylalanyl-tRNA(Phe) + 52 L-Prolyl-tRNA(Pro) + 87 L-Seryl-tRNA(Ser) + 69 L-Threonyl-tRNA(Thr) + 6 L-Tryptophanyl-tRNA(Trp) + 62 L-Valyl-tRNA(Val) + 51 L-Aspartyl-tRNA(Asp) + 61 L-Glutamyl-tRNA(Glu) → 4070 H+ + 4070 Phosphate + 2035 ADP + 2035 GDP + 34 tRNA(Tyr) + 81 tRNA(Ala) + 40 tRNA(Arg) + 46 tRNA(Asn) + 10 tRNA(Cys) + 31 tRNA(Gln) + 65 tRNA(Gly) + 28 tRNA(His) + 68 tRNA(Ile) + 103 tRNA(Leu) + 60 tRNA(Lys) + 23 tRNA(Met) + 40 tRNA(Phe) + 52 tRNA(Pro) + 87 tRNA(Ser) + 69 tRNA(Thr) + 6 tRNA(Trp) + 62 tRNA(Val) + 51 tRNA(Asp) + 61 tRNA (Glu) + PAS_FragB_0053_peptide  (cytoplasm)

645. Histidyl-tRNA synthetase (HISTRS_no_1_fwd)
   ATP + L-Histidine + tRNA(His) → Diphosphate + AMP + L-Histidyl-tRNA(His)  (cytoplasm)
   Genes: PAS_chr1-3_0244

646. r_PAS_FragB_0061_peptide_translation
   2234 H2O + 1117 ATP + 1117 GTP + 23 L-Tyrosyl-tRNA(Tyr) + 39 L-Alanyl-tRNA(Ala) + 19 L-Arginyl-tRNA(Arg) + 26 L-Asparaginyl-tRNA(Asn) + 10 L-Cysteinyl-tRNA(Cys) + 16 L-Glutaminyl-tRNA(Gln) + 39 Glycyl-tRNA(Gly) + 12 L-Histidyl-tRNA(His) + 37 L-Isoleucyl-tRNA(Ile) + 41 L-Leucyl-tRNA(Leu) + 40 L-Lysine-tRNA (Lys) + 16 L-Methionyl-tRNA (Met) + 21 L-Phenylalanyl-tRNA(Phe) + 30 L-Prolyl-tRNA(Pro) + 38 L-Seryl-tRNA(Ser) + 43 L-Threonyl-tRNA(Thr) + 9 L-Tryptophanyl-tRNA(Trp) + 33 L-Valyl-tRNA(Val) + 29 L-Aspartyl-tRNA(Asp) + 37 L-Glutamyl-tRNA(Glu) → 2234 H+ + 2234 Phosphate + 1117 ADP + 1117 GDP + 23 tRNA(Tyr) + 39 tRNA(Ala) + 19 tRNA(Arg) + 26 tRNA(Asn) + 10 tRNA(Cys) + 16 tRNA(Gln) + 39 tRNA(Gly) + 12 tRNA(His) + 37 tRNA(Ile) + 41 tRNA(Leu) + 40 tRNA(Lys) + 16 tRNA(Met) + 21 tRNA(Phe) + 30 tRNA(Pro) + 38 tRNA(Ser) + 43 tRNA(Thr) + 9 tRNA(Trp) + 33 tRNA(Val) + 29 tRNA(Asp) + 37 tRNA (Glu) + PAS_FragB_0061_peptide  (cytoplasm)

647. PAS_FragB_0061 folding into c (PAS_FragB_0061_folding_c)
   PAS_FragB_0061_peptide → PAS_FragB_0061_folding  (cytoplasm)

648. PPCK_no_1_fwd_complex_formation
   PAS_FragB_0061_folding → PPCK_no_1_fwd_complex  (cytoplasm)

649. PAS_FragB_0061 Misfolding (PAS_FragB_0061_misfold_c)
   PAS_FragB_0061_folding → PAS_FragB_0061_misfolding  (cytoplasm)

650. PAS_FragB_0061 Misfolding (PAS_FragB_0061_degradation_misfolding_c)
   PAS_FragB_0061_misfolding → PAS_FragB_0061_subunit  (cytoplasm)

651. r_PAS_FragB_0061_subunit_degradation
   724 H2O + 724 ATP + PAS_FragB_0061_subunit → 724 H+ + 724 Phosphate + 16 L-Glutamine + 37 L-Glutamate + 724 ADP + 16 L-Methionine + 38 L-Serine + 39 L-Alanine + 29 L-Aspartate + 39 Glycine + 26 L-Asparagine + 19 L-Arginine + 9 L-Tryptophan + 21 L-Phenylalanine + 40 L-Lysine + 23 L-Tyrosine + 43 L-Threonine + 10 L-Cysteine + 41 L-Leucine + 12 L-Histidine + 33 L-Valine + 30 L-Proline + 37 L-Isoleucine  (cytoplasm)

652. cysteine oxidase (CYSO_no_1_fwd)
   Oxygen + L-Cysteine → H+ + 3-Sulfino-L-alanine  (cytoplasm)
   Genes: PAS_chr2-2_0322

653. 3-Sulfino-L-alanine carboxy-lyase (3SALACBOXL_no_1_fwd)
   H+ + 3-Sulfino-L-alanine → CO2 + Hypotaurine  (cytoplasm)
   Genes: PAS_chr3_0965

654. hypotaurine:NAD+ oxidoreductase (HYPTAURDH)
   H2O + NAD+ + Hypotaurine → H+ + NADH + Taurine  (cytoplasm)

655. Taurine dioxygenase (TAUDO_no_2_fwd)
   2-Oxoglutarate + Oxygen + Taurine → H+ + CO2 + Succinate + Sulfite + Aminoacetaldehyde  (cytoplasm)
   Genes: PAS_chr2-1_0198

656. sulfite reductase (NADPH2) (SULR_no_2_rvs)
   5 H+ + 3 NADPH + Sulfite → 3 H2O + 3 NADP + Hydrogen sulfide  (cytoplasm)
   Genes: PAS_chr3_1084

657. L-serine hydro-lyase (adding hydrogen sulfide, L-cysteine-forming) (CYSTH2SS_no_1_fwd)
   L-Serine + Hydrogen sulfide → H2O + L-Cysteine  (cytoplasm)
   Genes: PAS_chr2-2_0137

658. Cystathionine gamma-synthase (CYSTGS_no_1_fwd)
   L-Cysteine + O-Acetyl-L-homoserine → H+ + Acetate + L-Cystathionine  (cytoplasm)
   Genes: PAS_chr2-1_0752

659. cystathionine g-lyase (CYSTGL_no_1_fwd)
   H2O + L-Cystathionine → Ammonium + L-Cysteine + 2-Oxobutanoate  (cytoplasm)
   Genes: PAS_chr1-4_0489

660. cystathionine b-lyase (CYSTL_no_1_fwd)
   H2O + L-Cystathionine → Ammonium + L-Homocysteine + Pyruvate  (cytoplasm)
   Genes: PAS_chr2-1_0358

661. cystathionine beta-synthase (CYSTS_no_1_fwd)
   L-Homocysteine + L-Serine → H2O + L-Cystathionine  (cytoplasm)
   Genes: PAS_chr2-2_0137

662. homocysteine S-methyltransferase (HCYSMT_no_1_fwd)
   S-Adenosyl-L-methionine + L-Homocysteine → H+ + L-Methionine + S-Adenosyl-L-homocysteine  (cytoplasm)
   Genes: PAS_chr4_0664

663. homocysteine S-methyltransferase (HCYSMT_no_2_fwd)
   S-Adenosyl-L-methionine + L-Homocysteine → H+ + L-Methionine + S-Adenosyl-L-homocysteine  (cytoplasm)
   Genes: PAS_chr2-1_0160

664. methionine synthase (METS_no_1_fwd)
   L-Homocysteine + 5-Methyltetrahydrofolate → L-Methionine + Tetrahydrofolate  (cytoplasm)
   Genes: PAS_chr2-1_0160

665. glycine hydroxymethyltransferase, reversible (GHMT2r_no_1_fwd)
   L-Serine + Tetrahydrofolate → H2O + Glycine + 5,10-Methylenetetrahydrofolate  (cytoplasm)
   Genes: PAS_chr4_0415

666. glutathione synthetase (GTHS_no_1_fwd)
   ATP + Glycine + gamma-L-Glutamyl-L-cysteine → H+ + Phosphate + ADP + Reduced glutathione  (cytoplasm)
   Genes: PAS_chr1-4_0496

667. glutathione peridoxase (GTHP_no_1_fwd)
   2 Reduced glutathione + H2O2 → 2 H2O + Oxidized glutathione  (cytoplasm)
   Genes: PAS_chr2-2_0382

668. glutathione peridoxase (GTHP_no_1_rvs)
   2 H2O + Oxidized glutathione → 2 Reduced glutathione + H2O2  (cytoplasm)
   Genes: PAS_chr2-2_0382

669. glutathione peridoxase (GTHP_no_2_fwd)
   2 Reduced glutathione + H2O2 → 2 H2O + Oxidized glutathione  (cytoplasm)
   Genes: PAS_chr4_0840

670. glutathione peridoxase (GTHP_no_2_rvs)
   2 H2O + Oxidized glutathione → 2 Reduced glutathione + H2O2  (cytoplasm)
   Genes: PAS_chr4_0840

671. formaldehyde glutathione ligase (spontaneous) (FALGTHLs_no_1_fwd)
   Reduced glutathione + Formaldehyde → S-(Hydroxymethyl)glutathione  (cytoplasm)
   Genes: PAS_chr2-1_0313

672. formaldehyde dehydrogenase (FALDH2_no_1_fwd)
   NAD+ + S-(Hydroxymethyl)glutathione → H+ + NADH + S-Formylglutathione  (cytoplasm)
   Genes: PAS_chr3_1028

673. S-Formylglutathione hydralase (SFGTH_no_1_fwd)
   H2O + S-Formylglutathione → H+ + Reduced glutathione + Formate  (cytoplasm)
   Genes: PAS_chr3_0867

674. formate dehydrogenase (FDH_no_1_fwd)
   NAD+ + Formate → CO2 + NADH  (cytoplasm)
   Genes: PAS_chr3_0932

675. formate dehydrogenase (FDH_no_2_fwd)
   NAD+ + Formate → CO2 + NADH  (cytoplasm)
   Genes: PAS_chr4_0593

676. S-Formylglutathione hydralase (SFGTH_no_1_rvs)
   H+ + Reduced glutathione + Formate → H2O + S-Formylglutathione  (cytoplasm)
   Genes: PAS_chr3_0867

677. glutathione hydralase (periplasmic) (GTHRDHpp_no_1_fwd)
   H2O + Reduced glutathione → L-Glutamate + Cys-Gly  (cytoplasm)
   Genes: PAS_chr3_0561

678. alanyl aminopeptidase (cys-gly) (AMPTASECG_no_2_fwd)
   H2O + Cys-Gly → Glycine + L-Cysteine  (cytoplasm)
   Genes: PAS_chr2-1_0667

679. alanyl aminopeptidase (cys-gly) (AMPTASECG_no_3_fwd)
   H2O + Cys-Gly → Glycine + L-Cysteine  (cytoplasm)
   Genes: PAS_chr2-2_0159

680. alanyl aminopeptidase (cys-gly) (AMPTASECG_no_4_fwd)
   H2O + Cys-Gly → Glycine + L-Cysteine  (cytoplasm)
   Genes: PAS_chr1-1_0111

681. alanyl aminopeptidase (cys-gly) (AMPTASECG_no_5_fwd)
   H2O + Cys-Gly → Glycine + L-Cysteine  (cytoplasm)
   Genes: PAS_chr1-4_0468

682. alanyl aminopeptidase (cys-gly) (AMPTASECG_no_6_fwd)
   H2O + Cys-Gly → Glycine + L-Cysteine  (cytoplasm)
   Genes: PAS_chr2-1_0652

683. alanyl aminopeptidase (cys-gly) (AMPTASECG_no_7_fwd)
   H2O + Cys-Gly → Glycine + L-Cysteine  (cytoplasm)
   Genes: PAS_chr2-2_0380

684. lactoylglutathione lyase (LGTHL_no_1_fwd)
   Reduced glutathione + Methylglyoxal → (R)-S-Lactoylglutathione  (cytoplasm)
   Genes: PAS_chr4_0842

685. hydroxyacylglutathione hydrolase (GLYOX_no_1_fwd)
   H2O + (R)-S-Lactoylglutathione → H+ + Reduced glutathione + D-Lactate  (cytoplasm)
   Genes: PAS_chr3_0783

686. glutathione oxidoreductase (GTHO_no_1_fwd)
   H+ + NADPH + Oxidized glutathione → NADP + 2 Reduced glutathione  (cytoplasm)
   Genes: PAS_chr2-1_0060

687. glutathione oxidoreductase (GTHO_no_2_fwd)
   H+ + NADPH + Oxidized glutathione → NADP + 2 Reduced glutathione  (cytoplasm)
   Genes: PAS_chr4_0840

688. glutathione oxidoreductase (GTHO_no_3_fwd)
   H+ + NADPH + Oxidized glutathione → NADP + 2 Reduced glutathione  (cytoplasm)
   Genes: PAS_chr3_1011

689. 3-methyl-2-oxobutanoate hydroxymethyltransferase (MOHMT_no_1_fwd)
   H2O + 5,10-Methylenetetrahydrofolate + 3-Methyl-2-oxobutanoate → Tetrahydrofolate + 2-Dehydropantoate  (cytoplasm)
   Genes: PAS_chr3_1012

690. 2-dehydropantoate 2-reductase (DPR_no_1_fwd)
   H+ + NADPH + 2-Dehydropantoate → NADP + (R)-Pantoate  (cytoplasm)
   Genes: PAS_chr4_0968

691. methylenetetrahydrofolate dehydrogenase (NADP) (MTHFD_no_1_fwd)
   NADP + 5,10-Methylenetetrahydrofolate → NADPH + 5,10-Methenyltetrahydrofolate  (cytoplasm)
   Genes: PAS_chr1-3_0220

692. methylenetetrahydrofolate dehydrogenase (NADP) (MTHFD_no_1_rvs)
   NADPH + 5,10-Methenyltetrahydrofolate → NADP + 5,10-Methylenetetrahydrofolate  (cytoplasm)
   Genes: PAS_chr1-3_0220

693. methylenetetrahydrofolate dehydrogenase (NAD) (MTHFD2i_no_1_fwd)
   NAD+ + 5,10-Methylenetetrahydrofolate → NADH + 5,10-Methenyltetrahydrofolate  (cytoplasm)
   Genes: PAS_chr1-3_0220

694. 5,10-methylenetetrahydrofolatereductase (NADPH) (MTHFR3_no_1_fwd)
   H+ + NADPH + 5,10-Methylenetetrahydrofolate → NADP + 5-Methyltetrahydrofolate  (cytoplasm)
   Genes: PAS_chr2-2_0145

695. methionine synthase (METS_no_2_fwd)
   L-Homocysteine + 5-Methyltetrahydrofolate → L-Methionine + Tetrahydrofolate  (cytoplasm)
   Genes: PAS_chr4_0664

696. 5,10-methylenetetrahydrofolatereductase (NADPH) (MTHFR3_no_2_fwd)
   H+ + NADPH + 5,10-Methylenetetrahydrofolate → NADP + 5-Methyltetrahydrofolate  (cytoplasm)
   Genes: PAS_chr2-2_0182

697. cysteine synthase (CYSS_no_1_fwd)
   O-Acetyl-L-serine + Hydrogen sulfide → H+ + Acetate + L-Cysteine  (cytoplasm)
   Genes: PAS_chr1-3_0273

698. sulfite reductase (NADPH2) (SULR_no_1_fwd)
   3 H2O + 3 NADP + Hydrogen sulfide → 5 H+ + 3 NADPH + Sulfite  (cytoplasm)
   Genes: PAS_chr4_0369

699. sulfite reductase (NADPH2) (SULR_no_2_fwd)
   3 H2O + 3 NADP + Hydrogen sulfide → 5 H+ + 3 NADPH + Sulfite  (cytoplasm)
   Genes: PAS_chr3_1084

700. Taurine dioxygenase (TAUDO_no_3_fwd)
   2-Oxoglutarate + Oxygen + Taurine → H+ + CO2 + Succinate + Sulfite + Aminoacetaldehyde  (cytoplasm)
   Genes: PAS_c034_0014

701. 3-Sulfino-L-alanine carboxy-lyase (3SALACBOXL_no_2_fwd)
   H+ + 3-Sulfino-L-alanine → CO2 + Hypotaurine  (cytoplasm)
   Genes: PAS_chr2-1_0343

702. CTP synthase (glutamine) (CTPS2_no_1_fwd)
   H2O + L-Glutamine + ATP + UTP → 2 H+ + Phosphate + L-Glutamate + ADP + CTP  (cytoplasm)
   Genes: PAS_chr4_0994

703. nucleoside-diphosphate kinase (ATP:CDP) (NDPK3_no_1_rvs)
   ADP + CTP → ATP + CDP  (cytoplasm)
   Genes: PAS_chr2-2_0059

704. ribonucleoside-diphosphate reductase (CDP) (RNDR3_no_2_fwd)
   CDP + Reduced thioredoxin → H2O + dCDP + Oxidized thioredoxin  (cytoplasm)
   Genes: PAS_chr1-1_0282 and PAS_chr4_0197

705. phosphoethanolamine cytidyltransferase (PETHCT_no_1_fwd)
   H+ + CTP + Ethanolamine phosphate → Diphosphate + CDP-ethanolamine  (cytoplasm)
   Genes: PAS_chr4_0408

706. Ethanolaminephosphotransferase, yeast-specific (ETHAPT_PP_no_1_fwd)
   1,2-Diacylglycerol, yeast-specific + CDP-ethanolamine → H+ + CMP + phosphatidylethanolamine, yeast-specific  (cytoplasm)
   Genes: PAS_chr2-2_0357

707. Phosphlipase A (phosphatidylethanolamine) (plipa2_no_1_fwd)
   H2O + phosphatidylethanolamine, yeast-specific → H+ + Average fatty acid + 1-Acyl-sn-glycero-3-phosphoethanolamine  (cytoplasm)
   Genes: PAS_chr4_0153

708. Lysophospholipase L (acyl-glycerophosphoethanolamine) (lplipa2_no_1_fwd)
   H2O + 1-Acyl-sn-glycero-3-phosphoethanolamine → H+ + Average fatty acid + sn-glycero-3-Phosphoethanolamine  (cytoplasm)
   Genes: PAS_chr4_0153

709. Glycerophosphodiester phosphodiesterase (Glycerophosphoethanolamine) (GPDDA2_no_1_fwd)
   H2O + sn-glycero-3-Phosphoethanolamine → H+ + Glycerol 3-phosphate + Ethanolamine  (cytoplasm)
   Genes: PAS_chr3_0305

710. Ethanolamine kinase (ETHAK_no_1_fwd)
   ATP + Ethanolamine → H+ + ADP + Ethanolamine phosphate  (cytoplasm)
   Genes: PAS_chr1-4_0390

711. ethanolamine-phosphate phosphate-lyase (ETHAMPPL)
   H2O + Ethanolamine phosphate → Phosphate + Ammonium + Acetaldehyde  (cytoplasm)

712. Lysophospholipase L (acyl-glycerophosphoethanolamine) (lplipa2_no_2_fwd)
   H2O + 1-Acyl-sn-glycero-3-phosphoethanolamine → H+ + Average fatty acid + sn-glycero-3-Phosphoethanolamine  (cytoplasm)
   Genes: PAS_chr1-1_0009

713. Acyl-CoA:1-acyl-sn-glycero-3-phosphoethanolamine O-acyltransferase (LPEAT_PP_no_1_fwd)
   Average acyl-CoA + 1-Acyl-sn-glycero-3-phosphoethanolamine → CoA + phosphatidylethanolamine, yeast-specific  (cytoplasm)
   Genes: PAS_chr3_0271

714. Phosphatidylethanolamine phosphatidohydrolase (PETH_no_1_fwd)
   H2O + phosphatidylethanolamine, yeast-specific → H+ + Phosphatidate, yeast-specific + Ethanolamine  (cytoplasm)
   Genes: PAS_chr3_0646

715. diacylglycerol pyrophosphate phosphatase, yeast-specific (DAGPYP_PP_no_2_fwd)
   H2O + Phosphatidate, yeast-specific → Phosphate + 1,2-Diacylglycerol, yeast-specific  (cytoplasm)
   Genes: PAS_chr3_0198

716. triglycerol synthesis (TRIGS_PP_no_1_fwd)
   Average acyl-CoA + 1,2-Diacylglycerol, yeast-specific → CoA + triglyceride, yeast-specific  (cytoplasm)
   Genes: PAS_chr2-1_0694

717. Triacylglycerol lipase, yeast-specific (TAGL_PP_no_1_fwd)
   H2O + triglyceride, yeast-specific → H+ + 1,2-Diacylglycerol, yeast-specific + Average fatty acid  (cytoplasm)
   Genes: PAS_chr2-1_0694

718. triglycerol synthesis (TRIGS_PP_no_2_fwd)
   Average acyl-CoA + 1,2-Diacylglycerol, yeast-specific → CoA + triglyceride, yeast-specific  (cytoplasm)
   Genes: PAS_chr3_0218

719. Triacylglycerol lipase, yeast-specific (TAGL_PP_no_2_fwd)
   H2O + triglyceride, yeast-specific → H+ + 1,2-Diacylglycerol, yeast-specific + Average fatty acid  (cytoplasm)
   Genes: PAS_chr3_0218

720. triglycerol synthesis (TRIGS_PP_no_3_fwd)
   Average acyl-CoA + 1,2-Diacylglycerol, yeast-specific → CoA + triglyceride, yeast-specific  (cytoplasm)
   Genes: PAS_chr3_0467

721. Triacylglycerol lipase, yeast-specific (TAGL_PP_no_3_fwd)
   H2O + triglyceride, yeast-specific → H+ + 1,2-Diacylglycerol, yeast-specific + Average fatty acid  (cytoplasm)
   Genes: PAS_chr3_0467

722. Triacylglycerol lipase, yeast-specific (TAGL_PP_no_4_fwd)
   H2O + triglyceride, yeast-specific → H+ + 1,2-Diacylglycerol, yeast-specific + Average fatty acid  (cytoplasm)
   Genes: PAS_chr2-1_0466

723. Triacylglycerol lipase, yeast-specific (TAGL_PP_no_5_fwd)
   H2O + triglyceride, yeast-specific → H+ + 1,2-Diacylglycerol, yeast-specific + Average fatty acid  (cytoplasm)
   Genes: PAS_chr2-1_0279

724. Triacylglycerol lipase, yeast-specific (TAGL_PP_no_6_fwd)
   H2O + triglyceride, yeast-specific → H+ + 1,2-Diacylglycerol, yeast-specific + Average fatty acid  (cytoplasm)
   Genes: PAS_chr2-1_0794

725. diacylglycerol pyrophosphate phosphatase, yeast-specific (DAGPYP_PP_no_3_fwd)
   H2O + Phosphatidate, yeast-specific → Phosphate + 1,2-Diacylglycerol, yeast-specific  (cytoplasm)
   Genes: PAS_chr3_0512

726. CDP-Diacylglycerol synthetase, yeast-specific (DASYN_PP_no_1_fwd)
   H+ + CTP + Phosphatidate, yeast-specific → Diphosphate + CDP-diacylglycerol  (cytoplasm)
   Genes: PAS_chr2-2_0044

727. phosphatidylinositol synthase, yeast-specific (PINOS_PP_no_1_fwd)
   myo-Inositol + CDP-diacylglycerol → H+ + CMP + phosphatidyl-1D-myo-inositol, yeast-specific  (cytoplasm)
   Genes: PAS_chr2-1_0695

728. N-Acetyle-Glucoseamine-transferase
   UDP-N-acetyl-D-glucosamine + phosphatidyl-1D-myo-inositol, yeast-specific → H+ + UDP + 6-(N-acetyl-alpha-D-glucosaminyl)-1-phosphatidyl-1D-myo-inositol  (cytoplasm)

729. GPI-anchor assembly, step 2
   H2O + 6-(N-acetyl-alpha-D-glucosaminyl)-1-phosphatidyl-1D-myo-inositol → H+ + Acetate + 6-(alpha-D-glucosaminyl)-1-phosphatidyl-1D-myo-inositol  (cytoplasm)

730. Inositol phosphorylceramide synthase (ceramide-1, 16C), yeast-specific (IPCS116_PP_no_1_fwd)
   Ceramide-1 (Sphinganine:n-C16:0) + phosphatidyl-1D-myo-inositol, yeast-specific → 1,2-Diacylglycerol, yeast-specific + Inositol phosphorylceramide, ceramide-1 (16C), yeast-specific  (cytoplasm)
   Genes: PAS_chr2-2_0330

731. inositol phosphorylceramide, ceramide-1 (16C) phospholipase C (IPC116PLC_PP_no_1_fwd)
   H2O + Inositol phosphorylceramide, ceramide-1 (16C), yeast-specific → H+ + 1D-myo-Inositol 1-phosphate + Ceramide-1 (Sphinganine:n-C16:0)  (cytoplasm)
   Genes: PAS_chr4_0866

732. Ceramidase (cer1_16) (CERASE116_no_1_fwd)
   H2O + Ceramide-1 (Sphinganine:n-C16:0) → Hexadecanoate + Sphinganine  (cytoplasm)
   Genes: PAS_chr2-2_0252

733. fatty-acid--CoA ligase (hexadecanoate) (FACOAL160_no_1_fwd)
   ATP + CoA + Hexadecanoate → Diphosphate + AMP + Palmitoyl-CoA  (cytoplasm)
   Genes: PAS_chr2-1_0785

734. Ceramide-1 synthase (16C) (CERS116_no_1_fwd)
   Palmitoyl-CoA + Sphinganine → H+ + CoA + Ceramide-1 (Sphinganine:n-C16:0)  (cytoplasm)
   Genes: PAS_chr2-2_0193

735. Ceramidase (cer1_16) (CERASE116_no_2_fwd)
   H2O + Ceramide-1 (Sphinganine:n-C16:0) → Hexadecanoate + Sphinganine  (cytoplasm)
   Genes: PAS_c034_0025

736. fatty-acid--CoA ligase (hexadecanoate) (FACOAL160_no_2_fwd)
   ATP + CoA + Hexadecanoate → Diphosphate + AMP + Palmitoyl-CoA  (cytoplasm)
   Genes: PAS_chr4_0352

737. Palmitoyl-CoA desaturase (n-C16:0CoA -> n-C16:1CoA) (DESAT16_no_1_fwd)
   H+ + Oxygen + NADPH + Palmitoyl-CoA → 2 H2O + NADP + Hexadecenoyl-CoA  (cytoplasm)
   Genes: PAS_chr2-1_0072

738. fatty-acid-CoA thioesterase (hexadecanoate) (FACOAE160_no_1_fwd)
   H2O + Palmitoyl-CoA → H+ + CoA + Hexadecanoate  (cytoplasm)
   Genes: PAS_chr2-2_0107

739. fatty-acid--CoA ligase (hexadecanoate) (FACOAL160_no_3_fwd)
   ATP + CoA + Hexadecanoate → Diphosphate + AMP + Palmitoyl-CoA  (cytoplasm)
   Genes: PAS_chr1-4_0080

740. serine C-palmitoyltransferase (SERPT_no_1_fwd)
   H+ + L-Serine + Palmitoyl-CoA → CO2 + CoA + 3-Dehydrosphinganine  (cytoplasm)
   Genes: PAS_FragB_0040 and PAS_chr3_0733

741. 3-Dehydrosphinganine reductase (3DSPHR_no_1_fwd)
   H+ + NADPH + 3-Dehydrosphinganine → NADP + Sphinganine  (cytoplasm)
   Genes: PAS_chr1-4_0149

742. Ceramide-1 synthase (18C) (CERS118_no_1_fwd)
   Stearoyl-CoA + Sphinganine → H+ + CoA + Ceramide-1 (Sphinganine:n-C18:0)  (cytoplasm)
   Genes: PAS_chr2-2_0193

743. Average ceramide (CERavg)
   0.05979 Ceramide-1 (Sphinganine:n-C18:0) + 0.03923 Ceramide-1 (Sphinganine:n-C16:1) + 0.15172 Ceramide-1 (Sphinganine:n-C18:1) + 0.01136 Ceramide-2' (Sphinganine:n-C16:1OH) + 0.12008 Ceramide-2' (Sphinganine:n-C18:1OH) + 0.03913 Ceramide-2' (Sphinganine:n-C18:2OH) + 0.05362 Phytoceramide(C18:C24) + 0.01888 Phytoceramide(C18:C26) + 0.02215 Ceramide-1 (Sphinganine:n-C16:2) + 0.06015 Ceramide-1 (Sphinganine:n-C18:2) + 0.27266 Ceramide-3 (Phytosphingosine:n-C24:0OH) + 0.15123 Ceramide-3 (Phytosphingosine:n-C26:0OH) → Average ceramide  (cytoplasm)

744. Sphingolipid composition (SPHLIPIDS)
   0.0508 Average ceramide + 0.2203 Average glucosylceramide + 0.243 Average Inositol phosphorylceramide + 0.243 Average mannose-(inositol-P)2-ceramide + 0.243 average mannose-inositol phosphorylceramide → Sphingolipids  (cytoplasm)

745. Ceramidase (cer1_18) (CERASE118_no_1_fwd)
   H2O + Ceramide-1 (Sphinganine:n-C18:0) → octadecanoate + Sphinganine  (cytoplasm)
   Genes: PAS_chr2-2_0252

746. fatty-acid--CoA ligase (octadecanoate) (FACOAL180_no_1_fwd)
   ATP + CoA + octadecanoate → Diphosphate + AMP + Stearoyl-CoA  (cytoplasm)
   Genes: PAS_chr2-1_0785

747. stearoyl-CoA desaturase (n-C18:0CoA -> n-C18:1CoA) (DESAT18_no_1_fwd)
   H+ + Oxygen + NADPH + Stearoyl-CoA → 2 H2O + NADP + Octadecenoyl-CoA  (cytoplasm)
   Genes: PAS_chr2-1_0072

748. Octadecenoyl-CoA desaturase (n-C18:1CoA -> n-C18:2CoA) (DESAT18_2_no_1_fwd)
   H+ + Oxygen + NADPH + Octadecenoyl-CoA → 2 H2O + NADP + Octadecynoyl-CoA  (cytoplasm)
   Genes: PAS_chr2-1_0072

749. Octadecadienoyl-CoA desaturase (n-C18:2CoA -> n-C18:3CoA) (DESAT182_no_1_fwd)
   H+ + Oxygen + NADPH + Octadecynoyl-CoA → 2 H2O + NADP + (9Z,12Z,15Z)-Octadecatrienoyl-CoA  (cytoplasm)
   Genes: PAS_chr2-1_0072

750. Octadecatrienoyl-CoA desaturase (n-C18:2CoA -> n-C18:3CoA) (DESAT18_10_no_1_fwd)
   H+ + Oxygen + NADPH + (9Z,12Z,15Z)-Octadecatrienoyl-CoA → 2 H2O + NADP + stearidonyl-CoA  (cytoplasm)
   Genes: PAS_chr4_0052

751. Octadecatrienoyl-CoA desaturase (n-C18:2CoA -> n-C18:3CoA) (DESAT18_10_no_2_fwd)
   H+ + Oxygen + NADPH + (9Z,12Z,15Z)-Octadecatrienoyl-CoA → 2 H2O + NADP + stearidonyl-CoA  (cytoplasm)
   Genes: PAS_chr4_0743

752. fatty-acid-CoA thioesterase (octadecanoate) (FACOAE180_no_1_fwd)
   H2O + Stearoyl-CoA → H+ + CoA + octadecanoate  (cytoplasm)
   Genes: PAS_chr2-2_0107

753. fatty-acid--CoA ligase (octadecanoate) (FACOAL180_no_2_fwd)
   ATP + CoA + octadecanoate → Diphosphate + AMP + Stearoyl-CoA  (cytoplasm)
   Genes: PAS_chr4_0352

754. steroyl-CoA,hydrogen-donor:oxygen oxidoreductase (FCYTDESAT18_no_1_fwd)
   2 H+ + Oxygen + 2 Ferrocytochrome b5 + Stearoyl-CoA → 2 H2O + 2 Ferricytochrome b5 + Octadecenoyl-CoA  (cytoplasm)
   Genes: PAS_chr4_0259

755. NADH:ferricytochrome-b5 oxidoreductase (FCYTB5R_no_1_fwd)
   NADH + 2 Ferricytochrome b5 → H+ + NAD+ + 2 Ferrocytochrome b5  (cytoplasm)
   Genes: PAS_chr4_0149

756. steroyl-CoA,hydrogen-donor:oxygen oxidoreductase (FCYTDESAT18_no_2_fwd)
   2 H+ + Oxygen + 2 Ferrocytochrome b5 + Stearoyl-CoA → 2 H2O + 2 Ferricytochrome b5 + Octadecenoyl-CoA  (cytoplasm)
   Genes: PAS_chr2-1_0072

757. NADH:ferricytochrome-b5 oxidoreductase (FCYTB5R_no_2_fwd)
   NADH + 2 Ferricytochrome b5 → H+ + NAD+ + 2 Ferrocytochrome b5  (cytoplasm)
   Genes: PAS_chr2-1_0199

758. Stearoyl-CoA:malonyl-CoA C-acyltransferase (FAE1_20_no_1_fwd)
   Malonyl-CoA + Stearoyl-CoA → CO2 + CoA + 3-oxoicosanoyl-CoA  (cytoplasm)
   Genes: PAS_chr3_0602

759. 3-Eicosanoyl-CoA reductase (FAE2_20_no_1_fwd)
   H+ + NADPH + 3-oxoicosanoyl-CoA → NADP + 3-Hydroxyeicosanoyl-CoA  (cytoplasm)
   Genes: PAS_chr4_0368

760. 3-Hydroxyeicosanoyl-CoA dehydrogenase (FAE3_20_no_1_fwd)
   3-Hydroxyeicosanoyl-CoA → H2O + trans-Eicosa-2-enoyl-CoA  (cytoplasm)
   Genes: PAS_chr3_0222

761. (2E)-Eicosanoyl-CoA reductase (FAE4_20_no_1_fwd)
   H+ + NADPH + trans-Eicosa-2-enoyl-CoA → NADP + Eicosanoyl-CoA  (cytoplasm)
   Genes: PAS_chr4_0780

762. Eicosanoyl-CoA:malonyl-CoA C-acyltransferase (FAE1_22_no_1_fwd)
   Malonyl-CoA + Eicosanoyl-CoA → CO2 + CoA + 3-oxodocosanoyl-CoA  (cytoplasm)
   Genes: PAS_chr3_0602

763. 3-Docosanoyl-CoA reductase (FAE2_22_no_1_fwd)
   H+ + NADPH + 3-oxodocosanoyl-CoA → NADP + 3-Hydroxydocosanoyl-CoA  (cytoplasm)
   Genes: PAS_chr4_0368

764. 3-Hydroxydocosanoyl-CoA dehydrogenase (FAE3_22_no_1_fwd)
   3-Hydroxydocosanoyl-CoA → H2O + trans-Docosa-2-enoyl-CoA  (cytoplasm)
   Genes: PAS_chr3_0222

765. (2E)-Docosanoyl-CoA reductase (FAE4_22_no_1_fwd)
   H+ + NADPH + trans-Docosa-2-enoyl-CoA → NADP + Docosanoyl-CoA  (cytoplasm)
   Genes: PAS_chr4_0780

766. Docosanoyl-CoA:malonyl-CoA C-acyltransferase (FAE1_24_no_1_fwd)
   Malonyl-CoA + Docosanoyl-CoA → CO2 + CoA + 3-oxotetracosanoyl-CoA  (cytoplasm)
   Genes: PAS_chr3_0602

767. 3-tetracosanoyl-CoA reductase (FAE2_24_no_1_fwd)
   H+ + NADPH + 3-oxotetracosanoyl-CoA → NADP + 3-Hydroxytetracosanoyl-CoA  (cytoplasm)
   Genes: PAS_chr4_0368

768. 3-Hydroxytetracosanoyl-CoA dehydrogenase (FAE3_24_no_1_fwd)
   3-Hydroxytetracosanoyl-CoA → H2O + trans-Tetracosa-2-enoyl-CoA  (cytoplasm)
   Genes: PAS_chr3_0222

769. (2E)-tetracosanoyl-CoA reductase (FAE4_24_no_1_fwd)
   H+ + NADPH + trans-Tetracosa-2-enoyl-CoA → NADP + Tetracosanoyl-CoA  (cytoplasm)
   Genes: PAS_chr4_0780

770. Ceramide-1 synthase (24C) (CERS124_no_1_fwd)
   Sphinganine + Tetracosanoyl-CoA → H+ + CoA + Ceramide-1 (Sphinganine:n-C24:0)  (cytoplasm)
   Genes: PAS_chr1-1_0358

771. Ceramidase (cer1_24) (CERASE124_no_1_fwd)
   H2O + Ceramide-1 (Sphinganine:n-C24:0) → Sphinganine + tetracosanoate  (cytoplasm)
   Genes: PAS_chr2-2_0252

772. Ceramide-1 synthase (24C) (CERS124_no_2_fwd)
   Sphinganine + Tetracosanoyl-CoA → H+ + CoA + Ceramide-1 (Sphinganine:n-C24:0)  (cytoplasm)
   Genes: PAS_chr2-2_0193

773. Ceramidase (cer1_24) (CERASE124_no_2_fwd)
   H2O + Ceramide-1 (Sphinganine:n-C24:0) → Sphinganine + tetracosanoate  (cytoplasm)
   Genes: PAS_c034_0025

774. Ceramide-1 synthase (26C) (CERS126_no_1_fwd)
   Sphinganine + Hexacosanoyl-CoA → H+ + CoA + Ceramide-1 (Sphinganine:n-C26:0)  (cytoplasm)
   Genes: PAS_chr1-1_0358

775. Ceramidase (cer1_26) (CERASE126_no_1_fwd)
   H2O + Ceramide-1 (Sphinganine:n-C26:0) → Sphinganine + hexacosanoate  (cytoplasm)
   Genes: PAS_chr2-2_0252

776. fatty-acid--CoA ligase (n-C26:0) (FACOAL260_no_1_fwd)
   ATP + CoA + hexacosanoate → Diphosphate + AMP + Hexacosanoyl-CoA  (cytoplasm)
   Genes: PAS_chr2-1_0785

777. Ceramide-1 synthase (26C) (CERS126_no_2_fwd)
   Sphinganine + Hexacosanoyl-CoA → H+ + CoA + Ceramide-1 (Sphinganine:n-C26:0)  (cytoplasm)
   Genes: PAS_chr2-2_0193

778. Ceramidase (cer1_26) (CERASE126_no_2_fwd)
   H2O + Ceramide-1 (Sphinganine:n-C26:0) → Sphinganine + hexacosanoate  (cytoplasm)
   Genes: PAS_c034_0025

779. fatty-acid--CoA ligase (n-C26:0) (FACOAL260_no_2_fwd)
   ATP + CoA + hexacosanoate → Diphosphate + AMP + Hexacosanoyl-CoA  (cytoplasm)
   Genes: PAS_chr4_0352

780. Ceramide-2 synthase (26C) (CERS226_no_1_fwd)
   Hexacosanoyl-CoA + Phytosphingosine → H+ + CoA + Phytoceramide(C18:C26)  (cytoplasm)
   Genes: PAS_chr1-1_0358

781. Ceramide-3 synthase (26C) (CERS326_no_1_fwd)
   H+ + Oxygen + NADPH + Phytoceramide(C18:C26) → H2O + NADP + Ceramide-3 (Phytosphingosine:n-C26:0OH)  (cytoplasm)
   Genes: PAS_chr3_0535

782. Ceramide-4 synthase (26C) (CERS426_no_1_fwd)
   H+ + Oxygen + NADPH + Ceramide-3 (Phytosphingosine:n-C26:0OH) → H2O + NADP + Ceramide-4 (Phytosphingosine:n-C26:0:2OH)  (cytoplasm)
   Genes: PAS_chr3_0535

783. Inositol phosphoryceramide synthase (ceramide-4, 26C), yeast-specific (IPCS426_PP_no_1_fwd)
   phosphatidyl-1D-myo-inositol, yeast-specific + Ceramide-4 (Phytosphingosine:n-C26:0:2OH) → 1,2-Diacylglycerol, yeast-specific + Inositol phosphorylceramide, ceramide-4 (26C), yeast-specific  (cytoplasm)
   Genes: PAS_chr2-2_0330

784. Average inositol phosphorylceramide (IPCavg)
   0.0995 Inositol phosphorylceramide, ceramide-1 (18C), yeast-specific + 0.017 Inositol phosphorylceramide, ceramide-2 (24C), yeast-specific + 0.0137 Inositol phosphorylceramide, ceramide-2 (26C), yeast-specific + 0.4296 Inositol phosphorylceramide, ceramide-3 (24C), yeast-specific + 0.3691 Inositol phosphorylceramide, ceramide-3 (26C), yeast-specific + 0.0364 Inositol phosphorylceramide, ceramide-4 (24C), yeast-specific + 0.0347 Inositol phosphorylceramide, ceramide-4 (26C), yeast-specific → Average Inositol phosphorylceramide  (cytoplasm)

785. inositol phosphorylceramide, ceramide-4 (26C) phospholipase C (IPC426PLC_PP_no_1_fwd)
   H2O + Inositol phosphorylceramide, ceramide-4 (26C), yeast-specific → H+ + 1D-myo-Inositol 1-phosphate + Ceramide-4 (Phytosphingosine:n-C26:0:2OH)  (cytoplasm)
   Genes: PAS_chr4_0866

786. myo-inositol 1-phosphatase (MI1PP_no_1_fwd)
   H2O + 1D-myo-Inositol 1-phosphate → Phosphate + myo-Inositol  (cytoplasm)
   Genes: PAS_chr4_0730

787. ATP:myo-inositol 1-phosphotransferase (INOSTK1)
   ATP + myo-Inositol → H+ + ADP + 1D-myo-Inositol 1-phosphate  (cytoplasm)

788. myo-inositol 4-phosphatase (MI4PP_no_1_rvs)
   Phosphate + myo-Inositol → H2O + myo-Inositol 4-phosphate  (cytoplasm)
   Genes: PAS_chr2-1_0178

789. inositol-1,4-bisphosphate 1-phosphatase (MI14PP_no_1_rvs)
   Phosphate + myo-Inositol 4-phosphate → H2O + 1D-myo-Inositol 1,4-bisphosphate  (cytoplasm)
   Genes: PAS_chr2-1_0178

790. inositol-1,4-bisphosphate 1-phosphatase (MI14PP_no_1_fwd)
   H2O + 1D-myo-Inositol 1,4-bisphosphate → Phosphate + myo-Inositol 4-phosphate  (cytoplasm)
   Genes: PAS_chr2-1_0178

791. inositol-1,4-bisphosphate 1-phosphatase (MI14PP_no_2_rvs)
   Phosphate + myo-Inositol 4-phosphate → H2O + 1D-myo-Inositol 1,4-bisphosphate  (cytoplasm)
   Genes: PAS_chr2-1_0178

792. inositol-1,4-bisphosphate 1-phosphatase (MI14PP_no_2_fwd)
   H2O + 1D-myo-Inositol 1,4-bisphosphate → Phosphate + myo-Inositol 4-phosphate  (cytoplasm)
   Genes: PAS_chr2-1_0178

793. inositol-1,4-bisphosphate 1-phosphatase (MI14PP_no_3_rvs)
   Phosphate + myo-Inositol 4-phosphate → H2O + 1D-myo-Inositol 1,4-bisphosphate  (cytoplasm)
   Genes: PAS_chr2-1_0424

794. inositol-1,4-bisphosphate 1-phosphatase (MI14PP_no_3_fwd)
   H2O + 1D-myo-Inositol 1,4-bisphosphate → Phosphate + myo-Inositol 4-phosphate  (cytoplasm)
   Genes: PAS_chr2-1_0424

795. inositol-1,4-bisphosphate 1-phosphatase (MI14PP_no_4_rvs)
   Phosphate + myo-Inositol 4-phosphate → H2O + 1D-myo-Inositol 1,4-bisphosphate  (cytoplasm)
   Genes: PAS_chr3_0281

796. inositol-1,4-bisphosphate 1-phosphatase (MI14PP_no_4_fwd)
   H2O + 1D-myo-Inositol 1,4-bisphosphate → Phosphate + myo-Inositol 4-phosphate  (cytoplasm)
   Genes: PAS_chr3_0281

797. myo-inositol 4-phosphatase (MI4PP_no_1_fwd)
   H2O + myo-Inositol 4-phosphate → Phosphate + myo-Inositol  (cytoplasm)
   Genes: PAS_chr2-1_0178

798. myo-inositol 4-phosphatase (MI4PP_no_2_rvs)
   Phosphate + myo-Inositol → H2O + myo-Inositol 4-phosphate  (cytoplasm)
   Genes: PAS_chr2-1_0178

799. myo-inositol 4-phosphatase (MI4PP_no_2_fwd)
   H2O + myo-Inositol 4-phosphate → Phosphate + myo-Inositol  (cytoplasm)
   Genes: PAS_chr2-1_0178

800. myo-inositol 4-phosphatase (MI4PP_no_3_rvs)
   Phosphate + myo-Inositol → H2O + myo-Inositol 4-phosphate  (cytoplasm)
   Genes: PAS_chr2-1_0424

801. myo-inositol 4-phosphatase (MI4PP_no_3_fwd)
   H2O + myo-Inositol 4-phosphate → Phosphate + myo-Inositol  (cytoplasm)
   Genes: PAS_chr2-1_0424

802. mannose-inositol phosphorylceramide synthase (ceramide-4, 26C), yeast-specific (MIPCS426_SC_no_1_fwd)
   GDP-D-mannose + Inositol phosphorylceramide, ceramide-4 (26C), yeast-specific → H+ + GDP + mannose-inositol phosphorylceramide, ceramide-4 (26C), yeast-specific  (cytoplasm)
   Genes: PAS_chr1-3_0218

803. Average mannose-inositol phosphorylceramide (MIPCavg)
   0.5798 mannose-inositol phosphorylceramide, ceramide-3 (24C), yeast-specific + 0.3617 mannose-inositol phosphorylceramide, ceramide-3 (26C) + 0.0354 mannose-inositol phosphorylceramide, ceramide-4 (24C), yeast-specific + 0.0231 mannose-inositol phosphorylceramide, ceramide-4 (26C), yeast-specific → average mannose-inositol phosphorylceramide  (cytoplasm)

804. mannose-(inositol-P)2-ceramide synthase (ceramide-4, 26C), yeast-specific (mip2cs426_pp_no_1_fwd)
   phosphatidyl-1D-myo-inositol, yeast-specific + mannose-inositol phosphorylceramide, ceramide-4 (26C), yeast-specific → 1,2-Diacylglycerol, yeast-specific + mannose-(inositol-P)2-ceramide, ceramide-4 (26C), yeast-specific  (cytoplasm)
   Genes: PAS_chr3_0735

805. Mannose-(inositol-P)2-ceramide, ceramide-4 (26C) phospholipase C (mip2c426plc_pp_no_1_fwd)
   H2O + mannose-(inositol-P)2-ceramide, ceramide-4 (26C), yeast-specific → H+ + Ceramide-4 (Phytosphingosine:n-C26:0:2OH) + Mannose-(inositol-P)2  (cytoplasm)
   Genes: PAS_chr4_0866

806. Mannose-inositol phosphorylceramide, ceramide-4 (26C) phospholipase C (mipc426plc_pp_no_1_fwd)
   H2O + mannose-inositol phosphorylceramide, ceramide-4 (26C), yeast-specific → H+ + Ceramide-4 (Phytosphingosine:n-C26:0:2OH) + mannose-1D-myo-Inositol 1-phosphate  (cytoplasm)
   Genes: PAS_chr4_0866

807. Inositol phosphorylceramide synthase (ceramide-3, 26C), yeast-specific (IPCS326_PP_no_1_fwd)
   phosphatidyl-1D-myo-inositol, yeast-specific + Ceramide-3 (Phytosphingosine:n-C26:0OH) → 1,2-Diacylglycerol, yeast-specific + Inositol phosphorylceramide, ceramide-3 (26C), yeast-specific  (cytoplasm)
   Genes: PAS_chr2-2_0330

808. mannose-inositol phosphorylceramide synthase (ceramide-3, 26C), yeast-specific (MIPCS326_SC_no_1_fwd)
   GDP-D-mannose + Inositol phosphorylceramide, ceramide-3 (26C), yeast-specific → H+ + GDP + mannose-inositol phosphorylceramide, ceramide-3 (26C)  (cytoplasm)
   Genes: PAS_chr1-3_0218